Pathway: Metabolic pathways - Corynebacterium ureicelerivorans (part 1 of 4)
KEGG pathway cuv01100
Organism: Corynebacterium ureicelerivorans (Prokaryotes > Bacteria > Actinomycetota > Corynebacterium)
Projected from a reference pathway through KEGG orthologs, so not all of it need apply to this organism.
Class: Pathway map

Citrate cycle (TCA cycle, Krebs cycle) (module M00009, complete in this genome):
1. Acetyl-CoA + Oxaloacetate <=> Citrate. Citrate + CoA <=> Acetyl-CoA + H2O + Oxaloacetate (R00351, EC 2.3.3.1). Catalysed by citrate synthase: CUREI_03435.
2. Citrate <=> Isocitrate. Citrate <=> cis-Aconitate + H2O (R01325, EC 4.2.1.3). Catalysed by aconitate hydratase A / 2-methylisocitrate dehydratase: acnA (CUREI_06285). Then: Isocitrate <=> cis-Aconitate + H2O (R01900, EC 4.2.1.3). Catalysed by aconitate hydratase A / 2-methylisocitrate dehydratase: acnA. Alternatively: Citrate <=> Isocitrate (R01324, EC 4.2.1.3). Catalysed by aconitate hydratase A / 2-methylisocitrate dehydratase: acnA.
3. Isocitrate <=> 2-Oxoglutarate. Isocitrate + NADP+ <=> Oxalosuccinate + NADPH + H+ (R01899, EC 1.1.1.42). Catalysed by isocitrate dehydrogenase: CUREI_02130. Then: Oxalosuccinate <=> 2-Oxoglutarate + CO2 (R00268, EC 1.1.1.42). Catalysed by isocitrate dehydrogenase: CUREI_02130. Alternatively: Isocitrate + NADP+ <=> 2-Oxoglutarate + CO2 + NADPH + H+ (R00267, EC 1.1.1.42). Catalysed by isocitrate dehydrogenase: CUREI_02130.
4. 2-Oxoglutarate + Enzyme N6-(lipoyl)lysine => [Dihydrolipoyllysine-residue succinyltransferase] S-succinyldihydrolipoyllysine. 2-Oxoglutarate + Thiamin diphosphate <=> 3-Carboxy-1-hydroxypropyl-ThPP + CO2 (R00621, EC 1.2.4.2). Catalysed by multifunctional 2-oxoglutarate metabolism enzyme: kgd (CUREI_04780). Then: 3-Carboxy-1-hydroxypropyl-ThPP + Enzyme N6-(lipoyl)lysine <=> [Dihydrolipoyllysine-residue succinyltransferase] S-succinyldihydrolipoyllysine + Thiamin diphosphate (R03316, EC 1.2.4.2). Catalysed by multifunctional 2-oxoglutarate metabolism enzyme: kgd. Alternatively: 2-Oxoglutarate + Enzyme N6-(lipoyl)lysine <=> [Dihydrolipoyllysine-residue succinyltransferase] S-succinyldihydrolipoyllysine + CO2 (R01700, EC 1.2.4.2). Catalysed by multifunctional 2-oxoglutarate metabolism enzyme: kgd.
5. [Dihydrolipoyllysine-residue succinyltransferase] S-succinyldihydrolipoyllysine => Succinyl-CoA + Enzyme N6-(dihydrolipoyl)lysine. Succinyl-CoA + Enzyme N6-(dihydrolipoyl)lysine <=> CoA + [Dihydrolipoyllysine-residue succinyltransferase] S-succinyldihydrolipoyllysine (R02570, EC 2.3.1.61). Catalysed by multifunctional 2-oxoglutarate metabolism enzyme: kgd.
6. Enzyme N6-(dihydrolipoyl)lysine <=> Enzyme N6-(lipoyl)lysine. Enzyme N6-(dihydrolipoyl)lysine + NAD+ <=> Enzyme N6-(lipoyl)lysine + NADH + H+ (R07618, EC 1.8.1.4). Catalysed by dihydrolipoyl dehydrogenase: CUREI_00915.
7. Succinyl-CoA <=> Succinate. Succinyl-CoA + Acetate <=> Acetyl-CoA + Succinate (R10343, EC 2.8.3.18). Catalysed by succinyl-CoA:acetate CoA-transferase: CUREI_09460.
8. Succinate <=> Fumarate. Quinone + Succinate <=> Hydroquinone + Fumarate (R02164, EC 1.3.5.1). Catalysed by succinate dehydrogenase flavoprotein subunit: sdhA (CUREI_00930); succinate dehydrogenase iron-sulfur subunit: CUREI_00935; succinate dehydrogenase cytochrome b subunit: CUREI_00925.
9. Fumarate <=> (S)-Malate. (S)-Malate <=> Fumarate + H2O (R01082, EC 4.2.1.2). Catalysed by fumarate hydratase, class II: aspA (CUREI_04245).
10. (S)-Malate <=> Oxaloacetate. (S)-Malate + NAD+ <=> Oxaloacetate + NADH + H+ (R00342, EC 1.1.1.37). Catalysed by malate dehydrogenase: CUREI_08880. Alternatively: (S)-Malate + Quinone <=> Oxaloacetate + Hydroquinone (R00361, EC 1.1.5.4). Catalysed by malate dehydrogenase (quinone): CUREI_07420.

Tetrahydrofolate biosynthesis, GTP => THF (module M00126, complete in this genome):
1. GTP <=> Formamidopyrimidine nucleoside triphosphate. GTP + H2O <=> Formamidopyrimidine nucleoside triphosphate (R00428, EC 3.5.4.16). Catalysed by GTP cyclohydrolase IA: CUREI_09800.
2. Formamidopyrimidine nucleoside triphosphate <=> 2,5-Diaminopyrimidine nucleoside triphosphate. Formamidopyrimidine nucleoside triphosphate + H2O <=> 2,5-Diaminopyrimidine nucleoside triphosphate + Formate (R05046, EC 3.5.4.16). Catalysed by GTP cyclohydrolase IA: CUREI_09800.
3. 2,5-Diaminopyrimidine nucleoside triphosphate <=> 2,5-Diamino-6-(5'-triphosphoryl-3',4'-trihydroxy-2'-oxopentyl)-amino-4-oxopyrimidine (R05048, EC 3.5.4.16). Catalysed by GTP cyclohydrolase IA: CUREI_09800.
4. 2,5-Diamino-6-(5'-triphosphoryl-3',4'-trihydroxy-2'-oxopentyl)-amino-4-oxopyrimidine <=> 7,8-Dihydroneopterin 3'-triphosphate. 7,8-Dihydroneopterin 3'-triphosphate + H2O <=> 2,5-Diamino-6-(5'-triphosphoryl-3',4'-trihydroxy-2'-oxopentyl)-amino-4-oxopyrimidine (R04639, EC 3.5.4.16). Catalysed by GTP cyclohydrolase IA: CUREI_09800.
5. 7,8-Dihydroneopterin 3'-triphosphate <=> Dihydroneopterin phosphate. Reaction R04638. No gene is listed for this step.
6. Dihydroneopterin phosphate <=> 7,8-Dihydroneopterin. Reaction R04621. No gene is listed for this step.
  Alternative to steps 5-6: 7,8-Dihydroneopterin 3'-triphosphate <=> 7,8-Dihydroneopterin. 7,8-Dihydroneopterin 3'-triphosphate + 3 H2O <=> 7,8-Dihydroneopterin + 3 Orthophosphate (R04620, EC 3.1.3.1). Catalysed by alkaline phosphatase D: CUREI_00555.
7. 7,8-Dihydroneopterin <=> 6-(Hydroxymethyl)-7,8-dihydropterin. 7,8-Dihydroneopterin <=> Glycolaldehyde + 6-(Hydroxymethyl)-7,8-dihydropterin (R03504, EC 4.1.2.25). Catalysed by 7,8-dihydroneopterin aldolase/epimerase/oxygenase: CUREI_09790.
8. 6-(Hydroxymethyl)-7,8-dihydropterin <=> 6-Hydroxymethyl-7,8-dihydropterin diphosphate. ATP + 6-(Hydroxymethyl)-7,8-dihydropterin <=> AMP + 6-Hydroxymethyl-7,8-dihydropterin diphosphate (R03503, EC 2.7.6.3). Catalysed by 2-amino-4-hydroxy-6-hydroxymethyldihydropteridine diphosphokinase: CUREI_09785.
9. From the product of step 7: 6-(Hydroxymethyl)-7,8-dihydropterin <=> Dihydropteroate. 6-(Hydroxymethyl)-7,8-dihydropterin + 4-Aminobenzoate <=> Dihydropteroate + H2O (R03066, EC 2.5.1.15). Catalysed by dihydropteroate synthase: CUREI_09795.
10. From the product of step 8: 6-Hydroxymethyl-7,8-dihydropterin diphosphate <=> Dihydropteroate. 6-Hydroxymethyl-7,8-dihydropterin diphosphate + 4-Aminobenzoate <=> Diphosphate + Dihydropteroate (R03067, EC 2.5.1.15). Catalysed by dihydropteroate synthase: CUREI_09795.
11. Dihydropteroate <=> Dihydrofolate. ATP + Dihydropteroate + L-Glutamate <=> ADP + Orthophosphate + Dihydrofolate (R02237, EC 6.3.2.12, 6.3.2.17). Catalysed by dihydrofolate synthase / folylpolyglutamate synthase: CUREI_08870.
12. Dihydrofolate <=> Tetrahydrofolate. Tetrahydrofolate + NAD+ <=> Dihydrofolate + NADH + H+ (R00936, EC 1.5.1.3). Catalysed by dihydrofolate reductase: CUREI_03590. Alternatively: Tetrahydrofolate + NADP+ <=> Dihydrofolate + NADPH + H+ (R00939, EC 1.5.1.3). Catalysed by dihydrofolate reductase: CUREI_03590.

Valine/isoleucine biosynthesis, pyruvate => valine / 2-oxobutanoate => isoleucine (module M00019, complete in this genome):
1. Pyruvate <=> (S)-2-Acetolactate. (S)-2-Acetolactate + CO2 <=> 2 Pyruvate (R00226, EC 2.2.1.6). Catalysed by acetolactate synthase I/II/III large subunit: CUREI_05320; acetolactate synthase I/III small subunit: CUREI_05325.
2. (S)-2-Acetolactate <=> 3-Hydroxy-3-methyl-2-oxobutanoic acid (R05071, EC 1.1.1.86). Catalysed by ketol-acid reductoisomerase: CUREI_05330.
3. 3-Hydroxy-3-methyl-2-oxobutanoic acid => (R)-2,3-Dihydroxy-3-methylbutanoate. (R)-2,3-Dihydroxy-3-methylbutanoate + NADP+ <=> 3-Hydroxy-3-methyl-2-oxobutanoic acid + NADPH + H+ (R04440, EC 1.1.1.86). Catalysed by ketol-acid reductoisomerase: CUREI_05330.
  Alternative to steps 2-3: (S)-2-Acetolactate => (R)-2,3-Dihydroxy-3-methylbutanoate. (R)-2,3-Dihydroxy-3-methylbutanoate + NADP+ <=> (S)-2-Acetolactate + NADPH + H+ (R04439, EC 1.1.1.86). Catalysed by ketol-acid reductoisomerase: CUREI_05330.
4. (R)-2,3-Dihydroxy-3-methylbutanoate <=> 3-Methyl-2-oxobutanoic acid. (R)-2,3-Dihydroxy-3-methylbutanoate <=> 3-Methyl-2-oxobutanoic acid + H2O (R04441, EC 4.2.1.9). Catalysed by dihydroxy-acid dehydratase: CUREI_05310.
5. 3-Methyl-2-oxobutanoic acid <=> L-Valine. L-Valine + 2-Oxoglutarate <=> 3-Methyl-2-oxobutanoic acid + L-Glutamate (R01214, EC 2.6.1.42). Catalysed by branched-chain amino acid aminotransferase: CUREI_08090.
6. New starting compound: 2-Oxobutanoate <=> (S)-2-Aceto-2-hydroxybutanoate. Pyruvate + 2-Oxobutanoate <=> (S)-2-Aceto-2-hydroxybutanoate + CO2 (R08648, EC 2.2.1.6). Catalysed by acetolactate synthase I/II/III large subunit: CUREI_05320; acetolactate synthase I/III small subunit: CUREI_05325.
7. (S)-2-Aceto-2-hydroxybutanoate <=> (R)-3-Hydroxy-3-methyl-2-oxopentanoate (R05069, EC 1.1.1.86). Catalysed by ketol-acid reductoisomerase: CUREI_05330.
8. (R)-3-Hydroxy-3-methyl-2-oxopentanoate => (R)-2,3-Dihydroxy-3-methylpentanoate. (R)-2,3-Dihydroxy-3-methylpentanoate + NADP+ <=> (R)-3-Hydroxy-3-methyl-2-oxopentanoate + NADPH + H+ (R05068, EC 1.1.1.86). Catalysed by ketol-acid reductoisomerase: CUREI_05330.
9. (R)-2,3-Dihydroxy-3-methylpentanoate <=> (S)-3-Methyl-2-oxopentanoic acid. (R)-2,3-Dihydroxy-3-methylpentanoate <=> (S)-3-Methyl-2-oxopentanoic acid + H2O (R05070, EC 4.2.1.9). Catalysed by dihydroxy-acid dehydratase: CUREI_05310.
10. (S)-3-Methyl-2-oxopentanoic acid <=> L-Isoleucine. L-Isoleucine + 2-Oxoglutarate <=> (S)-3-Methyl-2-oxopentanoic acid + L-Glutamate (R02199, EC 2.6.1.42). Catalysed by branched-chain amino acid aminotransferase: CUREI_08090.

Glycolysis (Embden-Meyerhof pathway), glucose => pyruvate (module M00001, complete in this genome):
1. alpha-D-Glucose <=> alpha-D-Glucose 6-phosphate. ATP + alpha-D-Glucose <=> ADP + alpha-D-Glucose 6-phosphate (R01786, EC 2.7.1.2). Catalysed by glucokinase: CUREI_08010. Alternatively: Polyphosphate + alpha-D-Glucose <=> Polyphosphate + alpha-D-Glucose 6-phosphate (R02189, EC 2.7.1.63). Catalysed by polyphosphate glucokinase: CUREI_06965.
2. alpha-D-Glucose 6-phosphate <=> D-Fructose 6-phosphate (R13199, EC 5.3.1.9). Catalysed by glucose-6-phosphate isomerase: CUREI_03635.
3. D-Fructose 6-phosphate <=> D-Fructose 1,6-bisphosphate. ATP + D-Fructose 6-phosphate <=> ADP + D-Fructose 1,6-bisphosphate (R00756, EC 2.7.1.11). Catalysed by ATP-dependent phosphofructokinase / diphosphate-dependent phosphofructokinase: CUREI_05235.
4. D-Fructose 1,6-bisphosphate <=> Glycerone phosphate + D-Glyceraldehyde 3-phosphate (R01068, EC 4.1.2.13). Catalysed by fructose-bisphosphate aldolase, class II: CUREI_10045.
5. Glycerone phosphate <=> D-Glyceraldehyde 3-phosphate. D-Glyceraldehyde 3-phosphate <=> Glycerone phosphate (R01015, EC 5.3.1.1). Catalysed by triosephosphate isomerase (TIM): CUREI_06435.
6. D-Glyceraldehyde 3-phosphate <=> 3-Phospho-D-glyceroyl phosphate. D-Glyceraldehyde 3-phosphate + Orthophosphate + NAD+ <=> 3-Phospho-D-glyceroyl phosphate + NADH + H+ (R01061, EC 1.2.1.12). Catalysed by glyceraldehyde 3-phosphate dehydrogenase (phosphorylating): CUREI_03930, CUREI_06445.
7. 3-Phospho-D-glyceroyl phosphate <=> 3-Phospho-D-glycerate. ATP + 3-Phospho-D-glycerate <=> ADP + 3-Phospho-D-glyceroyl phosphate (R01512, EC 2.7.2.3). Catalysed by phosphoglycerate kinase: pgk (CUREI_06440).
8. 3-Phospho-D-glycerate <=> 2-Phospho-D-glycerate. 2-Phospho-D-glycerate <=> 3-Phospho-D-glycerate (R01518, EC 5.4.2.11). Catalysed by 2,3-bisphosphoglycerate-dependent phosphoglycerate mutase: gpmA (CUREI_01015).
9. 2-Phospho-D-glycerate <=> Phosphoenolpyruvate. 2-Phospho-D-glycerate <=> Phosphoenolpyruvate + H2O (R00658, EC 4.2.1.11). Catalysed by enolase 1/2/3: eno (CUREI_08485).
10. Phosphoenolpyruvate <=> Pyruvate. ATP + Pyruvate <=> ADP + Phosphoenolpyruvate (R00200, EC 2.7.1.40). Catalysed by pyruvate kinase: CUREI_07690.

Lysine biosynthesis, succinyl-DAP pathway, aspartate => lysine (module M00016, complete in this genome):
1. L-Aspartate <=> 4-Phospho-L-aspartate. ATP + L-Aspartate <=> ADP + 4-Phospho-L-aspartate (R00480, EC 2.7.2.4). Catalysed by aspartate kinase: CUREI_00620.
2. 4-Phospho-L-aspartate <=> L-Aspartate 4-semialdehyde. L-Aspartate 4-semialdehyde + Orthophosphate + NADP+ <=> 4-Phospho-L-aspartate + NADPH + H+ (R02291, EC 1.2.1.11). Catalysed by aspartate-semialdehyde dehydrogenase: CUREI_00625.
3. L-Aspartate 4-semialdehyde <=> (2S,4S)-4-Hydroxy-2,3,4,5-tetrahydrodipicolinate. L-Aspartate 4-semialdehyde + Pyruvate <=> (2S,4S)-4-Hydroxy-2,3,4,5-tetrahydrodipicolinate + H2O (R10147, EC 4.3.3.7). Catalysed by 4-hydroxy-tetrahydrodipicolinate synthase: CUREI_07235.
4. (2S,4S)-4-Hydroxy-2,3,4,5-tetrahydrodipicolinate <=> 2,3,4,5-Tetrahydrodipicolinate. 2,3,4,5-Tetrahydrodipicolinate + NAD+ + H2O <=> (2S,4S)-4-Hydroxy-2,3,4,5-tetrahydrodipicolinate + NADH + H+ (R04198, EC 1.17.1.8). Catalysed by 4-hydroxy-tetrahydrodipicolinate reductase: CUREI_07245. Alternatively: 2,3,4,5-Tetrahydrodipicolinate + NADP+ + H2O <=> (2S,4S)-4-Hydroxy-2,3,4,5-tetrahydrodipicolinate + NADPH + H+ (R04199, EC 1.17.1.8). Catalysed by 4-hydroxy-tetrahydrodipicolinate reductase: CUREI_07245.
5. 2,3,4,5-Tetrahydrodipicolinate <=> N-Succinyl-2-L-amino-6-oxoheptanedioate. Succinyl-CoA + 2,3,4,5-Tetrahydrodipicolinate + H2O <=> CoA + N-Succinyl-2-L-amino-6-oxoheptanedioate (R04365, EC 2.3.1.117). Catalysed by 2,3,4,5-tetrahydropyridine-2,6-dicarboxylate N-succinyltransferase: CUREI_04680.
6. N-Succinyl-2-L-amino-6-oxoheptanedioate <=> N-Succinyl-LL-2,6-diaminoheptanedioate. N-Succinyl-LL-2,6-diaminoheptanedioate + 2-Oxoglutarate <=> N-Succinyl-2-L-amino-6-oxoheptanedioate + L-Glutamate (R04475, EC 2.6.1.17). Catalysed by acetylornithine/N-succinyldiaminopimelate aminotransferase: argD (CUREI_05750).
7. N-Succinyl-LL-2,6-diaminoheptanedioate <=> LL-2,6-Diaminoheptanedioate. N-Succinyl-LL-2,6-diaminoheptanedioate + H2O <=> Succinate + LL-2,6-Diaminoheptanedioate (R02734, EC 3.5.1.18). Catalysed by succinyl-diaminopimelate desuccinylase: CUREI_04695.
8. LL-2,6-Diaminoheptanedioate <=> meso-2,6-Diaminoheptanedioate (R02735, EC 5.1.1.7). Catalysed by diaminopimelate epimerase: CUREI_07115.
9. meso-2,6-Diaminoheptanedioate <=> L-Lysine. meso-2,6-Diaminoheptanedioate <=> L-Lysine + CO2 (R00451, EC 4.1.1.20). Catalysed by diaminopimelate decarboxylase: CUREI_04990, CUREI_05460.

Gluconeogenesis, oxaloacetate => fructose-6P (module M00003, complete in this genome):
1. Oxaloacetate <=> Phosphoenolpyruvate. GTP + Oxaloacetate <=> GDP + Phosphoenolpyruvate + CO2 (R00431, EC 4.1.1.32). Catalysed by phosphoenolpyruvate carboxykinase (GTP): CUREI_10385. Alternatively: ITP + Oxaloacetate <=> IDP + Phosphoenolpyruvate + CO2 (R00726, EC 4.1.1.32). Catalysed by phosphoenolpyruvate carboxykinase (GTP): CUREI_10385.
2. Phosphoenolpyruvate <=> 2-Phospho-D-glycerate. Reaction R00658 (eno), as in step 9 of module M00001.
3. 2-Phospho-D-glycerate <=> 3-Phospho-D-glycerate. Reaction R01518 (gpmA), as in step 8 of module M00001.
4. 3-Phospho-D-glycerate <=> 3-Phospho-D-glyceroyl phosphate. Reaction R01512 (pgk), as in step 7 of module M00001.
5. 3-Phospho-D-glyceroyl phosphate <=> D-Glyceraldehyde 3-phosphate. Reaction R01061 (CUREI_03930, CUREI_06445), as in step 6 of module M00001.
6. D-Glyceraldehyde 3-phosphate <=> Glycerone phosphate. Reaction R01015 (CUREI_06435), as in step 5 of module M00001.
7. Glycerone phosphate + D-Glyceraldehyde 3-phosphate <=> D-Fructose 1,6-bisphosphate. Reaction R01068 (CUREI_10045), as in step 4 of module M00001.
8. D-Fructose 1,6-bisphosphate <=> D-Fructose 6-phosphate. D-Fructose 1,6-bisphosphate + H2O <=> D-Fructose 6-phosphate + Orthophosphate (R00762, EC 3.1.3.11). Catalysed by fructose-1,6-bisphosphatase II: glpX (CUREI_04255).

Methionine biosynthesis, aspartate => homoserine => methionine (module M00017, complete in this genome):
1. L-Aspartate <=> 4-Phospho-L-aspartate. Reaction R00480 (CUREI_00620), as in step 1 of module M00016.
2. 4-Phospho-L-aspartate <=> L-Aspartate 4-semialdehyde. Reaction R02291 (CUREI_00625), as in step 2 of module M00016.
3. L-Aspartate 4-semialdehyde <=> L-Homoserine. L-Homoserine + NAD+ <=> L-Aspartate 4-semialdehyde + NADH + H+ (R01773, EC 1.1.1.3). Catalysed by homoserine dehydrogenase: CUREI_04995. Alternatively: L-Homoserine + NADP+ <=> L-Aspartate 4-semialdehyde + NADPH + H+ (R01775, EC 1.1.1.3). Catalysed by homoserine dehydrogenase: CUREI_04995.
4. L-Homoserine <=> O-Succinyl-L-homoserine. Succinyl-CoA + L-Homoserine <=> CoA + O-Succinyl-L-homoserine (R01777, EC 2.3.1.46). Catalysed by homoserine O-acetyltransferase/O-succinyltransferase: CUREI_02085.
5. O-Succinyl-L-homoserine <=> L-Cystathionine. O-Succinyl-L-homoserine + L-Cysteine <=> L-Cystathionine + Succinate (R03260, EC 2.5.1.48). Catalysed by cystathionine gamma-synthase: CUREI_09015.
6. From the product of step 3: L-Homoserine <=> O-Phospho-L-homoserine. ATP + L-Homoserine <=> ADP + O-Phospho-L-homoserine (R01771, EC 2.7.1.39). Catalysed by homoserine kinase: CUREI_05000.
7. O-Phospho-L-homoserine <=> L-Cystathionine. Reaction R13363. No gene is listed for this step.
8. L-Cystathionine <=> L-Homocysteine. L-Cystathionine + H2O <=> L-Homocysteine + Ammonia + Pyruvate (R01286, EC 4.4.1.13). Catalysed by cysteine-S-conjugate beta-lyase: CUREI_08685.
9. L-Homocysteine <=> L-Methionine. 5-Methyltetrahydropteroyltri-L-glutamate + L-Homocysteine <=> Tetrahydropteroyltri-L-glutamate + L-Methionine (R04405, EC 2.1.1.14). Catalysed by 5-methyltetrahydropteroyltriglutamate--homocysteine methyltransferase: CUREI_00140.

Heme biosynthesis, bacteria, glutamyl-tRNA => coproporphyrin III => heme (module M00926, complete in this genome):
1. L-Glutamyl-tRNA(Glu) <=> (S)-4-Amino-5-oxopentanoate. L-Glutamyl-tRNA(Glu) + NADPH + H+ <=> (S)-4-Amino-5-oxopentanoate + tRNA(Glu) + NADP+ (R04109, EC 1.2.1.70). Catalysed by glutamyl-tRNA reductase: CUREI_01075.
2. (S)-4-Amino-5-oxopentanoate <=> 5-Aminolevulinate. 5-Aminolevulinate <=> (S)-4-Amino-5-oxopentanoate (R02272, EC 5.4.3.8). Catalysed by glutamate-1-semialdehyde 2,1-aminomutase: CUREI_01140.
3. 5-Aminolevulinate <=> Porphobilinogen. 2 5-Aminolevulinate <=> Porphobilinogen + 2 H2O (R00036, EC 4.2.1.24). Catalysed by porphobilinogen synthase: CUREI_01090.
4. Porphobilinogen <=> Hydroxymethylbilane. 4 Porphobilinogen + H2O <=> Hydroxymethylbilane + 4 Ammonia (R00084, EC 2.5.1.61). Catalysed by hydroxymethylbilane synthase: CUREI_01080.
5. Hydroxymethylbilane <=> Uroporphyrinogen III. Hydroxymethylbilane <=> Uroporphyrinogen III + H2O (R03165, EC 4.2.1.75). Catalysed by uroporphyrinogen III methyltransferase / synthase: CUREI_01085.
6. Uroporphyrinogen III <=> Coproporphyrinogen III. Uroporphyrinogen III <=> Coproporphyrinogen III + 4 CO2 (R03197, EC 4.1.1.37). Catalysed by uroporphyrinogen decarboxylase: CUREI_01110.
7. Coproporphyrinogen III <=> Coproporphyrin III. Coproporphyrinogen III + 3 Oxygen <=> Coproporphyrin III + 3 Hydrogen peroxide (R04178, EC 1.3.3.15). Catalysed by protoporphyrinogen/coproporphyrinogen III oxidase: CUREI_01115.
8. Coproporphyrin III <=> Fe-coproporphyrin III. Fe-coproporphyrin III + 2 H+ <=> Coproporphyrin III + Fe2+ (R11329, EC 4.99.1.9). Catalysed by protoporphyrin/coproporphyrin ferrochelatase: CUREI_06270.
9. Fe-coproporphyrin III <=> Heme. Fe-coproporphyrin III + 2 Hydrogen peroxide <=> Heme + 2 CO2 + 4 H2O (R11522, EC 1.3.98.5). Catalysed by hydrogen peroxide-dependent heme synthase: CUREI_06920.

Deoxyribonucleotide biosynthesis, ADP/GDP/CDP/UDP => dATP/dGTP/dCTP/dUTP (module M00053, complete in this genome):
1. ADP <=> dADP. dADP + Thioredoxin disulfide + H2O <=> Thioredoxin + ADP (R02017, EC 1.17.4.1). Catalysed by ribonucleoside-diphosphate reductase alpha chain: CUREI_09220; ribonucleoside-diphosphate reductase beta chain: CUREI_03090, CUREI_09210, CUREI_11620.
2. dADP <=> dATP. ATP + dADP <=> ADP + dATP (R01137, EC 2.7.4.6). Catalysed by nucleoside-diphosphate kinase: CUREI_08850.
3. New starting compound: GDP <=> dGDP. dGDP + Thioredoxin disulfide + H2O <=> GDP + Thioredoxin (R02019, EC 1.17.4.1). Catalysed by ribonucleoside-diphosphate reductase alpha chain: CUREI_09220; ribonucleoside-diphosphate reductase beta chain: CUREI_03090, CUREI_09210, CUREI_11620.
4. dGDP <=> dGTP. ATP + dGDP <=> ADP + dGTP (R01857, EC 2.7.4.6). Catalysed by nucleoside-diphosphate kinase: CUREI_08850.
5. New starting compound: CDP <=> dCDP. dCDP + Thioredoxin disulfide + H2O <=> Thioredoxin + CDP (R02024, EC 1.17.4.1). Catalysed by ribonucleoside-diphosphate reductase alpha chain: CUREI_09220; ribonucleoside-diphosphate reductase beta chain: CUREI_03090, CUREI_09210, CUREI_11620.
6. dCDP <=> dCTP. ATP + dCDP <=> ADP + dCTP (R02326, EC 2.7.4.6). Catalysed by nucleoside-diphosphate kinase: CUREI_08850.
7. New starting compound: UDP <=> dUDP. dUDP + Thioredoxin disulfide + H2O <=> Thioredoxin + UDP (R02018, EC 1.17.4.1). Catalysed by ribonucleoside-diphosphate reductase alpha chain: CUREI_09220; ribonucleoside-diphosphate reductase beta chain: CUREI_03090, CUREI_09210, CUREI_11620.
8. dUDP <=> dUTP. ATP + dUDP <=> ADP + dUTP (R02331, EC 2.7.4.6). Catalysed by nucleoside-diphosphate kinase: CUREI_08850.

Pyrimidine deoxyribonucleotide biosynthesis, UDP => dTTP (module M00938, complete in this genome):
1. UDP <=> dUDP. Reaction R02018 (CUREI_09220, CUREI_03090, CUREI_09210, CUREI_11620), as in step 7 of module M00053.
2. dUDP <=> dUTP. Reaction R02331 (CUREI_08850), as in step 8 of module M00053.
3. dUTP <=> dUMP. dUTP + H2O <=> dUMP + Diphosphate (R02100, EC 3.6.1.23). Catalysed by dUTP diphosphatase: CUREI_03100, CUREI_06950, CUREI_11630.
4. dUMP <=> dTMP. dUMP + 5,10-Methylenetetrahydrofolate <=> Dihydrofolate + dTMP (R02101, EC 2.1.1.45). Catalysed by thymidylate synthase: CUREI_03595. Alternatively: 5,10-Methylenetetrahydrofolate + dUMP + NADPH + H+ <=> Tetrahydrofolate + dTMP + NADP+ (R06613, EC 2.1.1.148). Catalysed by thymidylate synthase (FAD): CUREI_03080, CUREI_11610.
5. dTMP <=> dTDP. ATP + dTMP <=> ADP + dTDP (R02094, EC 2.7.4.9). Catalysed by dTMP kinase: CUREI_02430.
6. dTDP <=> dTTP. ATP + dTDP <=> ADP + dTTP (R02093, EC 2.7.4.6). Catalysed by nucleoside-diphosphate kinase: CUREI_08850.

UDP-MurNAc biosynthesis, Fru-6P => UDP-MurNAc (module M00995, complete in this genome):
1. D-Fructose 6-phosphate <=> D-Glucosamine 6-phosphate. L-Glutamine + D-Fructose 6-phosphate <=> L-Glutamate + D-Glucosamine 6-phosphate (R00768, EC 2.6.1.16). Catalysed by glutamine---fructose-6-phosphate transaminase (isomerizing): CUREI_01625.
2. D-Glucosamine 6-phosphate <=> alpha-D-Glucosamine 1-phosphate. alpha-D-Glucosamine 1-phosphate <=> D-Glucosamine 6-phosphate (R02060, EC 5.4.2.10). Catalysed by phosphoglucosamine mutase: CUREI_01835.
3. alpha-D-Glucosamine 1-phosphate <=> N-Acetyl-alpha-D-glucosamine 1-phosphate. Acetyl-CoA + alpha-D-Glucosamine 1-phosphate <=> CoA + N-Acetyl-alpha-D-glucosamine 1-phosphate (R05332, EC 2.3.1.157). Catalysed by bifunctional UDP-N-acetylglucosamine pyrophosphorylase / glucosamine-1-phosphate N-acetyltransferase: glmU (CUREI_04075).
4. N-Acetyl-alpha-D-glucosamine 1-phosphate <=> UDP-N-acetyl-alpha-D-glucosamine. UTP + N-Acetyl-alpha-D-glucosamine 1-phosphate <=> Diphosphate + UDP-N-acetyl-alpha-D-glucosamine (R00416, EC 2.7.7.23). Catalysed by bifunctional UDP-N-acetylglucosamine pyrophosphorylase / glucosamine-1-phosphate N-acetyltransferase: glmU.
5. UDP-N-acetyl-alpha-D-glucosamine <=> UDP-N-acetyl-3-(1-carboxyvinyl)-D-glucosamine. Phosphoenolpyruvate + UDP-N-acetyl-alpha-D-glucosamine <=> UDP-N-acetyl-3-(1-carboxyvinyl)-D-glucosamine + Orthophosphate (R00660, EC 2.5.1.7). Catalysed by UDP-N-acetylglucosamine 1-carboxyvinyltransferase: CUREI_09330.
6. UDP-N-acetyl-3-(1-carboxyvinyl)-D-glucosamine <=> UDP-N-acetylmuramate. UDP-N-acetylmuramate + NAD+ <=> UDP-N-acetyl-3-(1-carboxyvinyl)-D-glucosamine + NADH + H+ (R03191, EC 1.3.1.98). Catalysed by UDP-N-acetylmuramate dehydrogenase: murB (CUREI_00985). Alternatively: UDP-N-acetylmuramate + NADP+ <=> UDP-N-acetyl-3-(1-carboxyvinyl)-D-glucosamine + NADPH + H+ (R03192, EC 1.3.1.98). Catalysed by UDP-N-acetylmuramate dehydrogenase: murB.

Tryptophan biosynthesis, chorismate => tryptophan (module M00023, complete in this genome):
1. Chorismate <=> Anthranilate. Chorismate + Ammonia <=> Anthranilate + Pyruvate + H2O (R00985, EC 4.1.3.27). Catalysed by anthranilate synthase component I: CUREI_11280; anthranilate synthase component II: CUREI_11285. Alternatively: Chorismate + L-Glutamine <=> Anthranilate + Pyruvate + L-Glutamate (R00986, EC 4.1.3.27). Catalysed by anthranilate synthase component I: CUREI_11280; anthranilate synthase component II: CUREI_11285.
2. Anthranilate <=> N-(5-Phospho-D-ribosyl)anthranilate. N-(5-Phospho-D-ribosyl)anthranilate + Diphosphate <=> Anthranilate + 5-Phospho-alpha-D-ribose 1-diphosphate (R01073, EC 2.4.2.18). Catalysed by anthranilate phosphoribosyltransferase: CUREI_11290.
3. N-(5-Phospho-D-ribosyl)anthranilate <=> 1-(2-Carboxyphenylamino)-1-deoxy-D-ribulose 5-phosphate (R03509, EC 5.3.1.24). Catalysed by indole-3-glycerol phosphate synthase / phosphoribosylanthranilate isomerase: CUREI_11295.
4. 1-(2-Carboxyphenylamino)-1-deoxy-D-ribulose 5-phosphate <=> Indoleglycerol phosphate. 1-(2-Carboxyphenylamino)-1-deoxy-D-ribulose 5-phosphate <=> Indoleglycerol phosphate + CO2 + H2O (R03508, EC 4.1.1.48). Catalysed by indole-3-glycerol phosphate synthase: CUREI_07700; indole-3-glycerol phosphate synthase / phosphoribosylanthranilate isomerase: CUREI_11295.
5. Indoleglycerol phosphate <=> L-Tryptophan. L-Serine + Indoleglycerol phosphate <=> L-Tryptophan + D-Glyceraldehyde 3-phosphate + H2O (R02722, EC 4.2.1.20). Catalysed by tryptophan synthase alpha chain: CUREI_11305; tryptophan synthase beta chain: CUREI_11300.

Mycolic acid biosynthesis, meromycolic acid + alpha-carboxyacyl-CoA + trehalose => TMM => TDM/mAGP/GMM (module M00887, complete in this genome):
1. Very-long-chain acyl-CoA <=> Very-long-chain alpha-carboxyacyl-CoA. ATP + Very-long-chain acyl-CoA + HCO3- <=> ADP + Orthophosphate + Very-long-chain alpha-carboxyacyl-CoA (R13256, EC 6.4.1.-). Catalysed by acetyl-CoA/propionyl-CoA/long-chain acyl-CoA carboxylase, biotin carboxylase, biotin carboxyl carrier protein: CUREI_02245, CUREI_03890; long-chain acyl-CoA carboxylase carboxyl transferase subunit: CUREI_10435; propionyl-CoA/long-chain acyl-CoA carboxylase carboxyl transferase subunit: CUREI_02305; acyl-CoA carboxylase epsilon subunit: CUREI_02300.
2. New starting compound: Meromycolic acid <=> Meromycoloyl-[acp Pks13]. ATP + Meromycolic acid + Acyl-carrier protein <=> AMP + Diphosphate + Meromycoloyl-[acp Pks13] (R13274, EC 6.2.1.-). Catalysed by fatty acyl-AMP ligase FadD32: CUREI_10445.
3. Meromycoloyl-[acp Pks13] + Very-long-chain alpha-carboxyacyl-CoA + alpha,alpha-Trehalose <=> Trehalose mycolic-beta-ketoester. Meromycoloyl-[acp] + Very-long-chain alpha-carboxyacyl-CoA + alpha,alpha-Trehalose <=> Trehalose mycolic-beta-ketoester + CoA + CO2 + Acyl-carrier protein (R13275). Catalysed by polyketide synthase 13: CUREI_10440.
4. Trehalose mycolic-beta-ketoester <=> Trehalose monomycolate. Trehalose monomycolate + NADP+ <=> Trehalose mycolic-beta-ketoester + NADPH + H+ (R13276). Catalysed by mycolic acid reductase: CUREI_09085.
5. Trehalose monomycolate <=> Trehalose dimycolate. 2 Trehalose monomycolate <=> alpha,alpha-Trehalose + Trehalose dimycolate (R13277, EC 2.3.1.122). Catalysed by diacylglycerol O-acyltransferase / trehalose O-mycolyltransferase / mycolyltransferase Ag85: CUREI_10465.
6. From the product of step 4: Trehalose monomycolate <=> mAGP. Trehalose monomycolate + AGP <=> alpha,alpha-Trehalose + mAGP (R13278, EC 2.3.1.-). Catalysed by diacylglycerol O-acyltransferase / trehalose O-mycolyltransferase / mycolyltransferase Ag85: CUREI_10465.
7. From the product of step 4: Trehalose monomycolate + D-Glucose <=> Glucose monomycolate. Trehalose monomycolate + D-Glucose <=> alpha,alpha-Trehalose + Glucose monomycolate (R13280, EC 2.3.1.-). Catalysed by diacylglycerol O-acyltransferase / trehalose O-mycolyltransferase / mycolyltransferase Ag85: CUREI_10465.

Ornithine biosynthesis, glutamate => ornithine (module M00028, complete in this genome):
1. L-Glutamate <=> N-Acetyl-L-glutamate. Acetyl-CoA + L-Glutamate <=> CoA + N-Acetyl-L-glutamate (R00259, EC 2.3.1.1). Catalysed by glutamate N-acetyltransferase / amino-acid N-acetyltransferase: CUREI_05740.
2. N-Acetyl-L-glutamate <=> N-Acetyl-L-glutamate 5-phosphate. ATP + N-Acetyl-L-glutamate <=> ADP + N-Acetyl-L-glutamate 5-phosphate (R02649, EC 2.7.2.8). Catalysed by acetylglutamate kinase: CUREI_05745.
3. N-Acetyl-L-glutamate 5-phosphate <=> N-Acetyl-L-glutamate 5-semialdehyde. N-Acetyl-L-glutamate 5-semialdehyde + Orthophosphate + NADP+ <=> N-Acetyl-L-glutamate 5-phosphate + NADPH + H+ (R03443, EC 1.2.1.38). Catalysed by N-acetyl-gamma-glutamyl-phosphate reductase: CUREI_05735.
4. N-Acetyl-L-glutamate 5-semialdehyde <=> N-Acetylornithine. N-Acetylornithine + 2-Oxoglutarate <=> N-Acetyl-L-glutamate 5-semialdehyde + L-Glutamate (R02283, EC 2.6.1.11). Catalysed by acetylornithine/N-succinyldiaminopimelate aminotransferase: argD.
5. N-Acetylornithine <=> L-Ornithine. N-Acetylornithine + L-Glutamate <=> L-Ornithine + N-Acetyl-L-glutamate (R02282, EC 2.3.1.35). Catalysed by glutamate N-acetyltransferase / amino-acid N-acetyltransferase: CUREI_05740.

Guanine ribonucleotide biosynthesis, IMP => GDP,GTP (module M00050, complete in this genome):
1. IMP <=> Xanthosine 5'-phosphate. IMP + NAD+ + H2O <=> Xanthosine 5'-phosphate + NADH + H+ (R01130, EC 1.1.1.205). Catalysed by IMP dehydrogenase: CUREI_01930, CUREI_01935.
2. Xanthosine 5'-phosphate <=> GMP. ATP + Xanthosine 5'-phosphate + Ammonia <=> AMP + Diphosphate + GMP (R01230, EC 6.3.5.2). Catalysed by GMP synthase (glutamine-hydrolysing): CUREI_01940, CUREI_06295. Alternatively: ATP + Xanthosine 5'-phosphate + L-Glutamine + H2O <=> AMP + Diphosphate + GMP + L-Glutamate (R01231, EC 6.3.5.2). Catalysed by GMP synthase (glutamine-hydrolysing): CUREI_01940, CUREI_06295.
3. GMP <=> GDP. ATP + GMP <=> ADP + GDP (R00332, EC 2.7.4.8). Catalysed by guanylate kinase: CUREI_06550.
4. GDP <=> GTP. ATP + GDP <=> ADP + GTP (R00330, EC 2.7.4.6). Catalysed by nucleoside-diphosphate kinase: CUREI_08850.

Pentose phosphate pathway, oxidative phase, glucose-6P => ribulose-5P (module M00006, complete in this genome):
1. beta-D-Glucose 6-phosphate <=> D-Glucono-1,5-lactone 6-phosphate. beta-D-Glucose 6-phosphate + NADP+ <=> D-Glucono-1,5-lactone 6-phosphate + NADPH + H+ (R02736, EC 1.1.1.363, 1.1.1.49). Catalysed by glucose-6-phosphate 1-dehydrogenase: CUREI_06415, CUREI_10300. Alternatively: beta-D-Glucose 6-phosphate + NAD+ <=> D-Glucono-1,5-lactone 6-phosphate + NADH + H+ (R10907, EC 1.1.1.363). Catalysed by glucose-6-phosphate 1-dehydrogenase: CUREI_06415, CUREI_10300.
2. D-Glucono-1,5-lactone 6-phosphate <=> 6-Phospho-D-gluconate. D-Glucono-1,5-lactone 6-phosphate + H2O <=> 6-Phospho-D-gluconate (R02035, EC 3.1.1.31). Catalysed by 6-phosphogluconolactonase: CUREI_06425.
3. 6-Phospho-D-gluconate <=> D-Ribulose 5-phosphate. 6-Phospho-D-gluconate + NADP+ <=> D-Ribulose 5-phosphate + CO2 + NADPH + H+ (R01528, EC 1.1.1.44). Catalysed by 6-phosphogluconate dehydrogenase: CUREI_05980. Alternatively: 6-Phospho-D-gluconate + NAD+ <=> D-Ribulose 5-phosphate + CO2 + NADH + H+ (R10221, EC 1.1.1.343). Catalysed by 6-phosphogluconate dehydrogenase: CUREI_05980.

Coenzyme A biosynthesis, pantothenate => CoA (module M00120, complete in this genome):
1. Pantothenate <=> D-4'-Phosphopantothenate. ATP + Pantothenate <=> ADP + D-4'-Phosphopantothenate (R03018, EC 2.7.1.33). Catalysed by type I pantothenate kinase: CUREI_04200.
2. D-4'-Phosphopantothenate <=> (R)-4'-Phosphopantothenoyl-L-cysteine. CTP + D-4'-Phosphopantothenate + L-Cysteine <=> CMP + Diphosphate + (R)-4'-Phosphopantothenoyl-L-cysteine (R04231, EC 6.3.2.5). Catalysed by phosphopantothenoylcysteine decarboxylase / phosphopantothenate---cysteine ligase: CUREI_06540.
3. (R)-4'-Phosphopantothenoyl-L-cysteine <=> Pantetheine 4'-phosphate. (R)-4'-Phosphopantothenoyl-L-cysteine <=> Pantetheine 4'-phosphate + CO2 (R03269, EC 4.1.1.36). Catalysed by phosphopantothenoylcysteine decarboxylase / phosphopantothenate---cysteine ligase: CUREI_06540.
4. Pantetheine 4'-phosphate <=> Dephospho-CoA. ATP + Pantetheine 4'-phosphate <=> Diphosphate + Dephospho-CoA (R03035, EC 2.7.7.3). Catalysed by pantetheine-phosphate adenylyltransferase: CUREI_05535.
5. Dephospho-CoA <=> CoA. ATP + Dephospho-CoA <=> ADP + CoA (R00130, EC 2.7.1.24). Catalysed by dephospho-CoA kinase: CUREI_05645.

Adenine ribonucleotide biosynthesis, IMP => ADP,ATP (module M00049, complete in this genome):
1. IMP <=> N6-(1,2-Dicarboxyethyl)-AMP. GTP + IMP + L-Aspartate <=> GDP + Orthophosphate + N6-(1,2-Dicarboxyethyl)-AMP (R01135, EC 6.3.4.4). Catalysed by adenylosuccinate synthase: CUREI_10025.
2. N6-(1,2-Dicarboxyethyl)-AMP <=> AMP. N6-(1,2-Dicarboxyethyl)-AMP <=> Fumarate + AMP (R01083, EC 4.3.2.2). Catalysed by adenylosuccinate lyase: CUREI_09600.
3. AMP <=> ADP. ATP + AMP <=> 2 ADP (R00127, EC 2.7.4.3). Catalysed by adenylate kinase: CUREI_01730.
4. ADP <=> ATP. ATP + NDP <=> ADP + Nucleoside triphosphate (R00331, EC 2.7.4.6). Catalysed by nucleoside-diphosphate kinase: CUREI_08850.

C1-unit interconversion, prokaryotes (module M00140, complete in this genome):
1. Tetrahydrofolate <=> 5,10-Methylenetetrahydrofolate. 5,10-Methylenetetrahydrofolate + Glycine + H2O <=> Tetrahydrofolate + L-Serine (R00945, EC 2.1.2.1). Catalysed by glycine hydroxymethyltransferase: CUREI_04205.
